Glycerophospholipid metabolism in Methylomonas koyamae
Subsystem of 07_mko_biomass_model (xinlia/BuildGEM), a genome-scale metabolic model of Methylomonas koyamae. It holds 6 reactions.
The model file names no subsystems; reactions are grouped by the subsystem or pathway that their identifiers have in BiGG, VMH, KEGG or MetaCyc, so a group may be only a fragment of its pathway.

1. Phosphatidylserine syntase (n-C12:0) (PSSA120), EC 2.7.8.8
   CDP-1,2-didodecanoylglycerol + L-Serine → Phosphatidylserine (didodecanoyl, n-C12:0) + CMP + H+  (cytosol)

2. RE0066 (RE0066C), EC 2.1.1.103, 2.1.1.16, 2.1.1.71
   Phosphatidyl-N-methylethanolamine + S-Adenosyl-L-methionine → Phosphatidyl-N-dimethylethanolamine + S-Adenosyl-L-homocysteine + 2 H+  (cytosol)

3. RE3511 (RE3511C), EC 2.1.1.16, 2.1.1.71
   Phosphatidyl-N-dimethylethanolamine + S-Adenosyl-L-methionine → Phosphatidylcholine + S-Adenosyl-L-homocysteine  (cytosol)

4. Glycerol 3 phosphate dehydrogenase  NAD (G3PD1ir), EC 1.1.1.8, 1.1.1.94
   Dihydroxyacetone phosphate + H+ + Nicotinamide adenine dinucleotide - reduced ⇌ Glycerol 3-phosphate + Nicotinamide adenine dinucleotide  (cytosol)

5. Glycerophosphodiester phosphodiesterase (Glycerophosphocholine) (GPDDA1), EC 3.1.4.2, 3.1.4.46
   Sn-Glycero-3-phosphocholine + H2O ⇌ Choline + Glycerol 3-phosphate + H+  (cytosol)

6. Glycerophosphodiester phosphodiesterase (Glycerophosphoethanolamine) (GPDDA2), EC 3.1.4.2, 3.1.4.46
   Sn-Glycero-3-phosphoethanolamine + H2O → Ethanolamine + Glycerol 3-phosphate + H+  (cytosol)